Metabolic pathways - Pseudomonas bambusae (part 2 of 5)
KEGG pathway pbab01100
Organism: Pseudomonas bambusae (Prokaryotes > Bacteria > other Gammaproteobacteria > Pseudomonas)
Derived from the reference map by orthology, which does not show that the pathway is active here.
Only part of this genome's gene assignments is listed here.

Pyridoxal phosphate biosynthesis, erythrose-4P => pyridoxal-P (module M00124, complete in this genome)
(7) Pyridoxine phosphate <=> Pyridoxal phosphate. Pyridoxine phosphate + Oxygen <=> Hydrogen peroxide + Pyridoxal phosphate (R00278, EC 1.4.3.5). Catalysed by pyridoxamine 5'-phosphate oxidase: pdxH (AAEO81_24105).

Shikimate pathway, phosphoenolpyruvate + erythrose-4P => chorismate (module M00022, complete in this genome)
(1) Phosphoenolpyruvate + D-Erythrose 4-phosphate <=> 2-Dehydro-3-deoxy-D-arabino-heptonate 7-phosphate. Phosphoenolpyruvate + D-Erythrose 4-phosphate + H2O <=> 2-Dehydro-3-deoxy-D-arabino-heptonate 7-phosphate + Orthophosphate (R01826, EC 2.5.1.54). Catalysed by 3-deoxy-7-phosphoheptulonate synthase: AAEO81_14350.
(2) 2-Dehydro-3-deoxy-D-arabino-heptonate 7-phosphate <=> 3-Dehydroquinate. 2-Dehydro-3-deoxy-D-arabino-heptonate 7-phosphate <=> 3-Dehydroquinate + Orthophosphate (R03083, EC 4.2.3.4). Catalysed by 3-dehydroquinate synthase: aroB (AAEO81_28575).
(3) 3-Dehydroquinate <=> 3-Dehydroshikimate. Reaction R03084.
(4) 3-Dehydroshikimate <=> Shikimate. Reaction R02413.
(5) Shikimate <=> Shikimate 3-phosphate. ATP + Shikimate <=> ADP + Shikimate 3-phosphate (R02412, EC 2.7.1.71). Catalysed by shikimate kinase: aroK (AAEO81_28580).
(6) Shikimate 3-phosphate <=> 5-O-(1-Carboxyvinyl)-3-phosphoshikimate. Reaction R03460.
(7) 5-O-(1-Carboxyvinyl)-3-phosphoshikimate <=> Chorismate. 5-O-(1-Carboxyvinyl)-3-phosphoshikimate <=> Chorismate + Orthophosphate (R01714, EC 4.2.3.5). Catalysed by chorismate synthase: aroC (AAEO81_11315).

Leucine degradation, leucine => acetoacetate + acetyl-CoA (module M00036, complete in this genome)
(1) L-Leucine <=> 4-Methyl-2-oxopentanoate. Reaction R01090.
(2) 4-Methyl-2-oxopentanoate + Enzyme N6-(lipoyl)lysine => [Dihydrolipoyllysine-residue (2-methylpropanoyl)transferase] S-(3-methylbutanoyl)dihydrolipoyllysine. 4-Methyl-2-oxopentanoate + Thiamin diphosphate <=> 3-Methyl-1-hydroxybutyl-ThPP + CO2 (R07601, EC 1.2.4.4). Catalysed by 2-oxoisovalerate dehydrogenase E1 component subunit alpha: pdhA (AAEO81_05410); 2-oxoisovalerate dehydrogenase E1 component subunit beta: AAEO81_05415. Then: 3-Methyl-1-hydroxybutyl-ThPP + Enzyme N6-(lipoyl)lysine <=> [Dihydrolipoyllysine-residue (2-methylpropanoyl)transferase] S-(3-methylbutanoyl)dihydrolipoyllysine + Thiamin diphosphate (R07602, EC 1.2.4.4). Catalysed by 2-oxoisovalerate dehydrogenase E1 component subunit alpha: pdhA; 2-oxoisovalerate dehydrogenase E1 component subunit beta: AAEO81_05415.
(3) [Dihydrolipoyllysine-residue (2-methylpropanoyl)transferase] S-(3-methylbutanoyl)dihydrolipoyllysine <=> 3-Methylbutanoyl-CoA + Enzyme N6-(dihydrolipoyl)lysine. 3-Methylbutanoyl-CoA + Enzyme N6-(dihydrolipoyl)lysine <=> CoA + [Dihydrolipoyllysine-residue (2-methylpropanoyl)transferase] S-(3-methylbutanoyl)dihydrolipoyllysine (R04097, EC 2.3.1.168). Catalysed by 2-oxoisovalerate dehydrogenase E2 component (dihydrolipoyl transacylase): AAEO81_05420.
(4) Enzyme N6-(dihydrolipoyl)lysine <=> Enzyme N6-(lipoyl)lysine. Enzyme N6-(dihydrolipoyl)lysine + NAD+ <=> Enzyme N6-(lipoyl)lysine + NADH + H+ (R07618, EC 1.8.1.4). Catalysed by dihydrolipoyl dehydrogenase: lpdA (AAEO81_00605), lpdA (AAEO81_20095), lpdA (AAEO81_20475).
(5) From the product of step 3: 3-Methylbutanoyl-CoA <=> 3-Methylcrotonyl-CoA. Reaction R04095.
(6) 3-Methylcrotonyl-CoA <=> 3-Methylglutaconyl-CoA. Reaction R04138.
(7) 3-Methylglutaconyl-CoA <=> (S)-3-Hydroxy-3-methylglutaryl-CoA. Reaction R02085.
(8) (S)-3-Hydroxy-3-methylglutaryl-CoA <=> Acetoacetate. Reaction R01360.

Citrate cycle, first carbon oxidation, oxaloacetate => 2-oxoglutarate (module M00010, complete in this genome)
(1) Oxaloacetate + Acetyl-CoA <=> Citrate. Citrate + CoA <=> Acetyl-CoA + H2O + Oxaloacetate (R00351, EC 2.3.3.1, 2.3.3.5). Catalysed by citrate synthase: gltA (AAEO81_20510); 2-methylcitrate synthase: prpC.
(2) Citrate <=> Isocitrate. Citrate <=> cis-Aconitate + H2O (R01325, EC 4.2.1.3). Catalysed by aconitate hydratase 2 / 2-methylisocitrate dehydratase: acnB; aconitate hydratase A / 2-methylisocitrate dehydratase: acnA. Then: Isocitrate <=> cis-Aconitate + H2O (R01900, EC 4.2.1.3). Catalysed by aconitate hydratase 2 / 2-methylisocitrate dehydratase: acnB; aconitate hydratase A / 2-methylisocitrate dehydratase: acnA. Alternatively: Citrate <=> Isocitrate (R01324, EC 4.2.1.3). Catalysed by aconitate hydratase 2 / 2-methylisocitrate dehydratase: acnB; aconitate hydratase A / 2-methylisocitrate dehydratase: acnA.
(3) Isocitrate <=> 2-Oxoglutarate. Reaction R01899 then R00268 or R00267 or R00709.

Pentose phosphate pathway, non-oxidative phase, fructose-6P => ribose-5P (module M00007, complete in this genome)
(1) D-Fructose 6-phosphate + D-Glyceraldehyde 3-phosphate <=> D-Erythrose 4-phosphate + D-Xylulose 5-phosphate (R01067, EC 2.2.1.1). Catalysed by transketolase: tkt (AAEO81_00410).
(2) D-Erythrose 4-phosphate + D-Fructose 6-phosphate <=> Sedoheptulose 7-phosphate + D-Glyceraldehyde 3-phosphate. Sedoheptulose 7-phosphate + D-Glyceraldehyde 3-phosphate <=> D-Erythrose 4-phosphate + D-Fructose 6-phosphate (R08575, EC 2.2.1.2). Catalysed by transaldolase: tal (AAEO81_12470).
(3) Sedoheptulose 7-phosphate + D-Glyceraldehyde 3-phosphate <=> D-Ribose 5-phosphate + D-Xylulose 5-phosphate (R01641, EC 2.2.1.1). Catalysed by transketolase: tkt.
(4) D-Xylulose 5-phosphate <=> D-Ribulose 5-phosphate. Reaction R01529.
(5) D-Ribulose 5-phosphate <=> D-Ribose 5-phosphate. D-Ribose 5-phosphate <=> D-Ribulose 5-phosphate (R01056, EC 5.3.1.6). Catalysed by ribose 5-phosphate isomerase A: rpiA (AAEO81_28995).

Biotin biosynthesis, pimeloyl-ACP/CoA => biotin (module M00123, complete in this genome)
(1) Pimeloyl-[acyl-carrier protein] <=> 8-Amino-7-oxononanoate. Pimeloyl-[acyl-carrier protein] + L-Alanine <=> 8-Amino-7-oxononanoate + Acyl-carrier protein + CO2 (R10124, EC 2.3.1.47). Catalysed by 8-amino-7-oxononanoate synthase: bioF (AAEO81_02855).
(2) New starting compound: Pimeloyl-CoA <=> 8-Amino-7-oxononanoate. Pimeloyl-CoA + L-Alanine <=> 8-Amino-7-oxononanoate + CoA + CO2 (R03210, EC 2.3.1.47). Catalysed by 8-amino-7-oxononanoate synthase: bioF.
(3) 8-Amino-7-oxononanoate <=> 7,8-Diaminononanoate. Reaction R03231.
(4) 7,8-Diaminononanoate <=> Dethiobiotin. ATP + 7,8-Diaminononanoate + CO2 <=> ADP + Orthophosphate + Dethiobiotin (R03182, EC 6.3.3.3). Catalysed by dethiobiotin synthetase: bioD (AAEO81_02870).
(5) Dethiobiotin <=> Biotin. Dethiobiotin + Sulfur donor + 2 S-Adenosyl-L-methionine + 2 e- + 2 H+ <=> Biotin + 2 L-Methionine + 2 5'-Deoxyadenosine (R01078, EC 2.8.1.6). Catalysed by biotin synthase: bioB (AAEO81_02850).

Leucine biosynthesis, 2-oxoisovalerate => 2-oxoisocaproate (module M00432, complete in this genome)
(1) 3-Methyl-2-oxobutanoic acid + Acetyl-CoA <=> alpha-Isopropylmalate. alpha-Isopropylmalate + CoA <=> Acetyl-CoA + 3-Methyl-2-oxobutanoic acid + H2O (R01213, EC 2.3.3.13). Catalysed by 2-isopropylmalate synthase: leuA (AAEO81_25225).
(2) alpha-Isopropylmalate => (2R,3S)-3-Isopropylmalate. alpha-Isopropylmalate <=> 2-Isopropylmaleate + H2O (R03968, EC 4.2.1.33). Catalysed by 3-isopropylmalate/(R)-2-methylmalate dehydratase large subunit: leuC (AAEO81_20620), leuC (AAEO81_20995); 3-isopropylmalate/(R)-2-methylmalate dehydratase small subunit: leuD (AAEO81_20615), leuD (AAEO81_21000). Then: (2R,3S)-3-Isopropylmalate <=> 2-Isopropylmaleate + H2O (R04001, EC 4.2.1.33). Catalysed by 3-isopropylmalate/(R)-2-methylmalate dehydratase large subunit: leuC; 3-isopropylmalate/(R)-2-methylmalate dehydratase small subunit: leuD.
(3) (2R,3S)-3-Isopropylmalate <=> 4-Methyl-2-oxopentanoate. (2R,3S)-3-Isopropylmalate + NAD+ <=> (2S)-2-Isopropyl-3-oxosuccinate + NADH + H+ (R04426, EC 1.1.1.85). Catalysed by 3-isopropylmalate dehydrogenase: leuB (AAEO81_20610). Then: 4-Methyl-2-oxopentanoate + CO2 <=> (2S)-2-Isopropyl-3-oxosuccinate (R01652). Non-enzymatic.

Arginine succinyltransferase pathway, arginine => glutamate (module M00879, complete in this genome)
(1) L-Arginine <=> N2-Succinyl-L-arginine. Succinyl-CoA + L-Arginine <=> CoA + N2-Succinyl-L-arginine (R00832, EC 2.3.1.109). Catalysed by arginine N-succinyltransferase: astA (AAEO81_23325), aruF (AAEO81_23330).
(2) N2-Succinyl-L-arginine <=> N2-Succinyl-L-ornithine. N2-Succinyl-L-arginine + 2 H2O <=> N2-Succinyl-L-ornithine + CO2 + 2 Ammonia (R04189, EC 3.5.3.23). Catalysed by succinylarginine dihydrolase: astB (AAEO81_23315).
(3) N2-Succinyl-L-ornithine <=> N-Succinyl-L-glutamate 5-semialdehyde. Reaction R04217.
(4) N-Succinyl-L-glutamate 5-semialdehyde <=> N-Succinyl-L-glutamate. N-Succinyl-L-glutamate 5-semialdehyde + NAD+ + H2O <=> N-Succinyl-L-glutamate + NADH + H+ (R05049, EC 1.2.1.71). Catalysed by succinylglutamic semialdehyde dehydrogenase: astD (AAEO81_23320).
(5) N-Succinyl-L-glutamate <=> L-Glutamate. N-Succinyl-L-glutamate + H2O <=> L-Glutamate + Succinate (R00411, EC 3.5.1.96). Catalysed by succinylglutamate desuccinylase: astE (AAEO81_23305).

Lipoic acid biosynthesis, plants and bacteria, octanoyl-ACP => dihydrolipoyl-E2/H (module M00881, complete in this genome)
(1) Octanoyl-[acp] <=> [Lipoyl-carrier protein E2]-N6-octanoyl-L-lysine. Octanoyl-[acp] + Lipoyl-carrier protein E2 <=> [Lipoyl-carrier protein E2]-N6-octanoyl-L-lysine + Acyl-carrier protein (R12427, EC 2.3.1.181). Catalysed by lipoyl(octanoyl) transferase: lipB (AAEO81_03895).
(2) [Lipoyl-carrier protein E2]-N6-octanoyl-L-lysine <=> Enzyme N6-(dihydrolipoyl)lysine. [Lipoyl-carrier protein E2]-N6-octanoyl-L-lysine + [Fe-S] cluster scaffold protein carrying a [4Fe-4S]2+ cluster + 2 S-Adenosyl-L-methionine + 2 Reduced [2Fe-2S] ferredoxin + 8 H+ <=> Enzyme N6-(dihydrolipoyl)lysine + [Fe-S] cluster scaffold protein + 2 Hydrogen sulfide + 4 Fe2+ + 2 L-Methionine + 2 5'-Deoxyadenosine + 2 Oxidized [2Fe-2S] ferredoxin (R12423, EC 2.8.1.8). Catalysed by lipoyl synthase: lipA (AAEO81_03900), lipA (AAEO81_10365).
(3) From the substrate of step 1: Octanoyl-[acp] <=> [Glycine cleavage system H]-N6-octanoyl-L-lysine. Octanoyl-[acp] + Glycine cleavage system H <=> [Glycine cleavage system H]-N6-octanoyl-L-lysine + Acyl-carrier protein (R12428, EC 2.3.1.181). Catalysed by lipoyl(octanoyl) transferase: lipB.
(4) [Glycine cleavage system H]-N6-octanoyl-L-lysine <=> Dihydrolipoylprotein. [Glycine cleavage system H]-N6-octanoyl-L-lysine + [Fe-S] cluster scaffold protein carrying a [4Fe-4S]2+ cluster + 2 S-Adenosyl-L-methionine + 2 Reduced [2Fe-2S] ferredoxin + 8 H+ <=> Dihydrolipoylprotein + [Fe-S] cluster scaffold protein + 2 Hydrogen sulfide + 4 Fe2+ + 2 L-Methionine + 2 5'-Deoxyadenosine + 2 Oxidized [2Fe-2S] ferredoxin (R12424, EC 2.8.1.8). Catalysed by lipoyl synthase: lipA.

Pyrimidine deoxyribonucleotide biosynthesis, UDP => dTTP (module M00938, complete in this genome)
(1) UDP <=> dUDP. Reaction R02018.
(2) dUDP <=> dUTP. ATP + dUDP <=> ADP + dUTP (R02331, EC 2.7.4.6). Catalysed by nucleoside-diphosphate kinase: ndk.
(3) dUTP <=> dUMP. dUTP + H2O <=> dUMP + Diphosphate (R02100, EC 3.6.1.23). Catalysed by dUTP diphosphatase: dut (AAEO81_00130).
(4) dUMP <=> dTMP. Reaction R02101 or R06613.
(5) dTMP <=> dTDP. ATP + dTMP <=> ADP + dTDP (R02094, EC 2.7.4.9). Catalysed by dTMP kinase: tmk (AAEO81_09955).
(6) dTDP <=> dTTP. ATP + dTDP <=> ADP + dTTP (R02093, EC 2.7.4.6). Catalysed by nucleoside-diphosphate kinase: ndk.

Betaine degradation, bacteria, betaine => pyruvate (module M00975, complete in this genome)
(1) Betaine <=> N,N-Dimethylglycine. Reaction R13016.
(2) N,N-Dimethylglycine <=> Sarcosine. N,N-Dimethylglycine + 2 Oxidized ferredoxin + H2O <=> Sarcosine + Formaldehyde + 2 Reduced ferredoxin + 2 H+ (R13028, EC 1.5.7.3). Catalysed by N,N-dimethylglycine/sarcosine dehydrogenase: dgcA (AAEO81_02595); N,N-dimethylglycine/sarcosine dehydrogenase ferredoxin subunit: dgcB (AAEO81_02600).
(3) Sarcosine <=> Glycine. Sarcosine + H2O + Oxygen <=> Glycine + Formaldehyde + Hydrogen peroxide (R00610, EC 1.5.3.1). Catalysed by sarcosine oxidase, subunit gamma: soxG (AAEO81_02695). Alternatively: Sarcosine + Tetrahydrofolate + Oxygen <=> Glycine + 5,10-Methylenetetrahydrofolate + Hydrogen peroxide (R12967, EC 1.5.3.24). Catalysed by sarcosine oxidase, subunit gamma: soxG. Alternatively: Sarcosine + 2 Oxidized ferredoxin + H2O <=> Glycine + Formaldehyde + 2 Reduced ferredoxin + 2 H+ (R13029, EC 1.5.7.3). Catalysed by N,N-dimethylglycine/sarcosine dehydrogenase: dgcA; N,N-dimethylglycine/sarcosine dehydrogenase ferredoxin subunit: dgcB.
(4) Glycine <=> L-Serine. Reaction R00945.
(5) L-Serine <=> Pyruvate. Reaction R00220.

Tryptophan biosynthesis, chorismate => tryptophan (module M00023, complete in this genome)
(1) Chorismate <=> Anthranilate. Chorismate + Ammonia <=> Anthranilate + Pyruvate + H2O (R00985, EC 4.1.3.27). Catalysed by anthranilate synthase component I: trpE (AAEO81_03180). Alternatively: Chorismate + L-Glutamine <=> Anthranilate + Pyruvate + L-Glutamate (R00986, EC 4.1.3.27). Catalysed by anthranilate synthase component I: trpE.
(2) Anthranilate <=> N-(5-Phospho-D-ribosyl)anthranilate. Reaction R01073.
(3) N-(5-Phospho-D-ribosyl)anthranilate <=> 1-(2-Carboxyphenylamino)-1-deoxy-D-ribulose 5-phosphate. Reaction R03509.
(4) 1-(2-Carboxyphenylamino)-1-deoxy-D-ribulose 5-phosphate <=> Indoleglycerol phosphate. Reaction R03508.
(5) Indoleglycerol phosphate <=> L-Tryptophan. L-Serine + Indoleglycerol phosphate <=> L-Tryptophan + D-Glyceraldehyde 3-phosphate + H2O (R02722, EC 4.2.1.20). Catalysed by tryptophan synthase alpha chain: trpA (AAEO81_01035).

Phenylalanine biosynthesis, chorismate => phenylpyruvate => phenylalanine (module M00024, complete in this genome)
(1) Chorismate <=> Prephenate (R01715, EC 5.4.99.5). Catalysed by chorismate mutase / prephenate dehydratase: pheA (AAEO81_09430).
(2) Prephenate <=> Phenylpyruvate. Prephenate <=> Phenylpyruvate + H2O + CO2 (R01373, EC 4.2.1.51). Catalysed by chorismate mutase / prephenate dehydratase: pheA.
(3) Phenylpyruvate <=> L-Phenylalanine. L-Phenylalanine + 2-Oxoglutarate <=> Phenylpyruvate + L-Glutamate (R00694, EC 2.6.1.57, 2.6.1.9). Catalysed by histidinol-phosphate aminotransferase: hisC; aromatic-amino-acid transaminase: AAEO81_20370.

Dissimilatory nitrate reduction, nitrate => ammonia (module M00530, complete in this genome)
(1) Nitrate <=> Nitrite. Nitrite + Acceptor + H2O <=> Nitrate + Reduced acceptor (R00798, EC 1.7.99.-). Catalysed by nitrate reductase / nitrite oxidoreductase, beta subunit: narH (AAEO81_16845); nitrate reductase gamma subunit: narI (AAEO81_16835). Alternatively: Nitrate + Hydroquinone <=> Nitrite + Quinone + H2O (R09497, EC 1.7.5.1). Catalysed by nitrate reductase / nitrite oxidoreductase, beta subunit: narH; nitrate reductase gamma subunit: narI.
(2) Nitrite <=> Ammonia. Ammonia + 3 NAD+ + 2 H2O <=> Nitrite + 3 NADH + 3 H+ (R00787, EC 1.7.1.15). Catalysed by nitrite reductase (NADH) small subunit: nirD (AAEO81_23925).

UDP-MurNAc biosynthesis, Fru-6P => UDP-MurNAc (module M00995, complete in this genome)
(1) D-Fructose 6-phosphate <=> D-Glucosamine 6-phosphate. Reaction R00768.
(2) D-Glucosamine 6-phosphate <=> alpha-D-Glucosamine 1-phosphate. Reaction R02060.
(3) alpha-D-Glucosamine 1-phosphate <=> N-Acetyl-alpha-D-glucosamine 1-phosphate. Acetyl-CoA + alpha-D-Glucosamine 1-phosphate <=> CoA + N-Acetyl-alpha-D-glucosamine 1-phosphate (R05332, EC 2.3.1.157). Catalysed by bifunctional UDP-N-acetylglucosamine pyrophosphorylase / glucosamine-1-phosphate N-acetyltransferase: glmU (AAEO81_00745).
(4) N-Acetyl-alpha-D-glucosamine 1-phosphate <=> UDP-N-acetyl-alpha-D-glucosamine. UTP + N-Acetyl-alpha-D-glucosamine 1-phosphate <=> Diphosphate + UDP-N-acetyl-alpha-D-glucosamine (R00416, EC 2.7.7.23). Catalysed by bifunctional UDP-N-acetylglucosamine pyrophosphorylase / glucosamine-1-phosphate N-acetyltransferase: glmU.
(5) UDP-N-acetyl-alpha-D-glucosamine <=> UDP-N-acetyl-3-(1-carboxyvinyl)-D-glucosamine. Phosphoenolpyruvate + UDP-N-acetyl-alpha-D-glucosamine <=> UDP-N-acetyl-3-(1-carboxyvinyl)-D-glucosamine + Orthophosphate (R00660, EC 2.5.1.7). Catalysed by UDP-N-acetylglucosamine 1-carboxyvinyltransferase: murA (AAEO81_06050).
(6) UDP-N-acetyl-3-(1-carboxyvinyl)-D-glucosamine <=> UDP-N-acetylmuramate. Reaction R03191 or R03192.

Cysteine biosynthesis, serine => cysteine (module M00021, complete in this genome)
(1) L-Serine <=> O-Acetyl-L-serine. L-Serine + Acetyl-CoA <=> O-Acetyl-L-serine + CoA (R00586, EC 2.3.1.30). Catalysed by serine O-acetyltransferase: epsC (AAEO81_01915), cysE (AAEO81_25335).
(2) O-Acetyl-L-serine + Hydrogen sulfide <=> L-Cysteine. O-Acetyl-L-serine + Hydrogen sulfide <=> L-Cysteine + Acetate (R00897, EC 2.5.1.47). Catalysed by cysteine synthase: cysK (AAEO81_08585).

Adenine ribonucleotide biosynthesis, IMP => ADP,ATP (module M00049, complete in this genome)
(1) IMP <=> N6-(1,2-Dicarboxyethyl)-AMP. Reaction R01135.
(2) N6-(1,2-Dicarboxyethyl)-AMP <=> AMP. N6-(1,2-Dicarboxyethyl)-AMP <=> Fumarate + AMP (R01083, EC 4.3.2.2). Catalysed by adenylosuccinate lyase: purB.
(3) AMP => ADP. Reaction R00127 or R00333.
(4) ADP <=> ATP. ATP + NDP <=> ADP + Nucleoside triphosphate (R00331, EC 2.7.4.6). Catalysed by nucleoside-diphosphate kinase: ndk.

CMP-KDO biosynthesis, ribulose-5P => CMP-KDO (module M00063, complete in this genome)
(1) D-Ribulose 5-phosphate <=> D-Arabinose 5-phosphate. Reaction R01530.
(2) D-Arabinose 5-phosphate <=> 3-Deoxy-D-manno-octulosonate 8-phosphate. 3-Deoxy-D-manno-octulosonate 8-phosphate + Orthophosphate <=> Phosphoenolpyruvate + D-Arabinose 5-phosphate + H2O (R03254, EC 2.5.1.55). Catalysed by 2-dehydro-3-deoxyphosphooctonate aldolase (KDO 8-P synthase): kdsA (AAEO81_24630).
(3) 3-Deoxy-D-manno-octulosonate 8-phosphate <=> 3-Deoxy-D-manno-octulosonate. Reaction R03350.
(4) 3-Deoxy-D-manno-octulosonate <=> CMP-3-deoxy-D-manno-octulosonate. CTP + 3-Deoxy-D-manno-octulosonate <=> Diphosphate + CMP-3-deoxy-D-manno-octulosonate (R03351, EC 2.7.7.38). Catalysed by 3-deoxy-manno-octulosonate cytidylyltransferase (CMP-KDO synthetase): kdsB (AAEO81_09870).

Glutathione biosynthesis, glutamate => glutathione (module M00118, complete in this genome)
(1) L-Glutamate <=> gamma-L-Glutamyl-L-cysteine. ATP + L-Glutamate + L-Cysteine <=> ADP + Orthophosphate + gamma-L-Glutamyl-L-cysteine (R00894, EC 6.3.2.2). Catalysed by glutamate---cysteine ligase: gshA (AAEO81_29585).
(2) gamma-L-Glutamyl-L-cysteine <=> Glutathione. ATP + gamma-L-Glutamyl-L-cysteine + Glycine <=> ADP + Orthophosphate + Glutathione (R00497, EC 6.3.2.3). Catalysed by glutathione synthase: gshB (AAEO81_02260).

Assimilatory sulfate reduction, sulfate => H2S (module M00176, complete in this genome)
(1) Sulfate <=> Adenylyl sulfate. ATP + Sulfate <=> Diphosphate + Adenylyl sulfate (R00529, EC 2.7.7.4). Catalysed by bifunctional enzyme CysN/CysC: cysN (AAEO81_06090); sulfate adenylyltransferase subunit 2: cysD (AAEO81_06080).
(2) Adenylyl sulfate <=> 3'-Phosphoadenylyl sulfate. ATP + Adenylyl sulfate <=> ADP + 3'-Phosphoadenylyl sulfate (R00509, EC 2.7.1.25). Catalysed by adenylylsulfate kinase: cysC (AAEO81_01560), cysC (AAEO81_10815), cysC (AAEO81_22360); bifunctional enzyme CysN/CysC: cysN.
(3) 3'-Phosphoadenylyl sulfate <=> Sulfite. Reaction R02021.
(4) Sulfite <=> Hydrogen sulfide. Reaction R00858 or R00859.

UDP-Glc biosynthesis, Glc => UDP-Glc (module M00549, complete in this genome)
(1) alpha-D-Glucose <=> alpha-D-Glucose 6-phosphate. Reaction R01786 or R02189.
(2) alpha-D-Glucose 6-phosphate <=> D-Glucose 1-phosphate. D-Glucose 1-phosphate <=> alpha-D-Glucose 6-phosphate (R00959, EC 5.4.2.2). Catalysed by phosphoglucomutase: pgm (AAEO81_15280).
(3) D-Glucose 1-phosphate <=> UDP-glucose. UTP + D-Glucose 1-phosphate <=> Diphosphate + UDP-glucose (R00289, EC 2.7.7.9). Catalysed by UTP--glucose-1-phosphate uridylyltransferase: galU (AAEO81_17975).

Phosphatidylethanolamine (PE) biosynthesis, PA => PS => PE (module M00093, complete in this genome)
(1) Phosphatidate <=> CDP-diacylglycerol. Reaction R01799.
(2) CDP-diacylglycerol <=> Phosphatidylserine. CDP-diacylglycerol + L-Serine <=> CMP + Phosphatidylserine (R01800, EC 2.7.8.8). Catalysed by CDP-diacylglycerol---serine O-phosphatidyltransferase: pssA (AAEO81_11210).
(3) Phosphatidylserine <=> Phosphatidylethanolamine. Phosphatidylserine <=> Phosphatidylethanolamine + CO2 (R02055, EC 4.1.1.65). Catalysed by phosphatidylserine decarboxylase: asd (AAEO81_27965).

Proline degradation, proline => glutamate (module M00970, complete in this genome)
(1) L-Proline <=> (S)-1-Pyrroline-5-carboxylate. L-Proline + Quinone <=> (S)-1-Pyrroline-5-carboxylate + Hydroquinone (R01253, EC 1.5.5.2). Catalysed by RHH-type transcriptional regulator, proline utilization regulon repressor / proline dehydrogenase / delta 1-pyrroline-5-carboxylate dehydrogenase: putA (AAEO81_28325).
(2) (S)-1-Pyrroline-5-carboxylate <=> L-Glutamate 5-semialdehyde. L-Glutamate 5-semialdehyde <=> (S)-1-Pyrroline-5-carboxylate + H2O (R03314). Non-enzymatic.
(3) L-Glutamate 5-semialdehyde <=> L-Glutamate. L-Glutamate 5-semialdehyde + NADP+ + H2O <=> L-Glutamate + NADPH + H+ (R13148, EC 1.2.1.88). Catalysed by RHH-type transcriptional regulator, proline utilization regulon repressor / proline dehydrogenase / delta 1-pyrroline-5-carboxylate dehydrogenase: putA.

Pentose phosphate pathway (Pentose phosphate cycle) (module M00004, partly present)
(1) beta-D-Glucose 6-phosphate <=> D-Glucono-1,5-lactone 6-phosphate. Reaction R02736 (zwf), as in step 1 of module M00006. Alternatively: Reaction R10907 (zwf), as in step 1 of module M00006.
(2) D-Glucono-1,5-lactone 6-phosphate <=> 6-Phospho-D-gluconate. Reaction R02035 (pgl, AAEO81_23120), as in step 2 of module M00006.
(3) 6-Phospho-D-gluconate <=> D-Ribulose 5-phosphate. Reaction R01528 (gnd), as in step 3 of module M00006. Alternatively: Reaction R10221 (gnd), as in step 3 of module M00006.
(4) D-Ribulose 5-phosphate <=> D-Xylulose 5-phosphate. Reaction R01529.
(5) From the product of step 3: D-Ribulose 5-phosphate <=> D-Ribose 5-phosphate. Reaction R01056 (rpiA), as in step 5 of module M00007.
(6) D-Ribose 5-phosphate + D-Xylulose 5-phosphate <=> Sedoheptulose 7-phosphate + D-Glyceraldehyde 3-phosphate. Reaction R01641 (tkt), as in step 3 of module M00007.
(7) Sedoheptulose 7-phosphate + D-Glyceraldehyde 3-phosphate <=> D-Erythrose 4-phosphate + D-Fructose 6-phosphate. Reaction R08575 (tal), as in step 2 of module M00007.
(8) D-Erythrose 4-phosphate + D-Xylulose 5-phosphate <=> D-Fructose 6-phosphate + D-Glyceraldehyde 3-phosphate. Reaction R01067 (tkt), as in step 1 of module M00007.
(9) D-Fructose 6-phosphate <=> alpha-D-Glucose 6-phosphate. alpha-D-Glucose 6-phosphate <=> D-Fructose 6-phosphate (R13199, EC 5.3.1.9). Catalysed by glucose-6-phosphate isomerase: pgi (AAEO81_04595).
(10) alpha-D-Glucose 6-phosphate <=> beta-D-Glucose 6-phosphate (R02739, EC 5.3.1.9). Catalysed by glucose-6-phosphate isomerase: pgi.

KDO2-lipid A biosynthesis, Raetz pathway, LpxL-LpxM type (module M00060, partly present)
(1) UDP-N-acetyl-alpha-D-glucosamine <=> UDP-3-O-(3-hydroxytetradecanoyl)-N-acetylglucosamine. (3R)-3-Hydroxytetradecanoyl-[acyl-carrier protein] + UDP-N-acetyl-alpha-D-glucosamine <=> Acyl-carrier protein + UDP-3-O-(3-hydroxytetradecanoyl)-N-acetylglucosamine (R04567, EC 2.3.1.129). Catalysed by UDP-N-acetylglucosamine acyltransferase: lpxA (AAEO81_24665).
(2) UDP-3-O-(3-hydroxytetradecanoyl)-N-acetylglucosamine <=> UDP-3-O-(3-hydroxytetradecanoyl)-D-glucosamine. UDP-3-O-(3-hydroxytetradecanoyl)-N-acetylglucosamine + H2O <=> UDP-3-O-(3-hydroxytetradecanoyl)-D-glucosamine + Acetate (R04587, EC 3.5.1.108). Catalysed by UDP-3-O-[3-hydroxymyristoyl] N-acetylglucosamine deacetylase: lpxC (AAEO81_06275).
(3) UDP-3-O-(3-hydroxytetradecanoyl)-D-glucosamine <=> UDP-2,3-bis(3-hydroxytetradecanoyl)glucosamine. UDP-3-O-(3-hydroxytetradecanoyl)-D-glucosamine + (3R)-3-Hydroxytetradecanoyl-[acyl-carrier protein] <=> UDP-2,3-bis(3-hydroxytetradecanoyl)glucosamine + Acyl-carrier protein (R04550, EC 2.3.1.191). Catalysed by UDP-3-O-[3-hydroxymyristoyl] glucosamine N-acyltransferase: lpxD (AAEO81_24675).
(4) UDP-2,3-bis(3-hydroxytetradecanoyl)glucosamine <=> Lipid X. UDP-2,3-bis(3-hydroxytetradecanoyl)glucosamine + H2O <=> UMP + Lipid X (R04549, EC 3.6.1.54). Catalysed by UDP-2,3-diacylglucosamine hydrolase: lpxH (AAEO81_22960).
(5) UDP-2,3-bis(3-hydroxytetradecanoyl)glucosamine + Lipid X <=> Lipid A disaccharide. UDP-2,3-bis(3-hydroxytetradecanoyl)glucosamine + Lipid X <=> UDP + Lipid A disaccharide (R04606, EC 2.4.1.182). Catalysed by lipid-A-disaccharide synthase: lpxB (AAEO81_24660).
(6) Lipid A disaccharide <=> 2,3,2'3'-Tetrakis(3-hydroxytetradecanoyl)-D-glucosaminyl-1,6-beta-D-glucosamine 1,4'-bisphosphate. ATP + Lipid A disaccharide <=> ADP + 2,3,2'3'-Tetrakis(3-hydroxytetradecanoyl)-D-glucosaminyl-1,6-beta-D-glucosamine 1,4'-bisphosphate (R04657, EC 2.7.1.130). Catalysed by tetraacyldisaccharide 4'-kinase: lpxK (AAEO81_09860).
(7) 2,3,2'3'-Tetrakis(3-hydroxytetradecanoyl)-D-glucosaminyl-1,6-beta-D-glucosamine 1,4'-bisphosphate <=> 3-Deoxy-D-manno-octulosonyl-lipid IV(A). 2,3,2'3'-Tetrakis(3-hydroxytetradecanoyl)-D-glucosaminyl-1,6-beta-D-glucosamine 1,4'-bisphosphate + CMP-3-deoxy-D-manno-octulosonate <=> 3-Deoxy-D-manno-octulosonyl-lipid IV(A) + CMP (R04658, EC 2.4.99.12). Catalysed by 3-deoxy-D-manno-octulosonic-acid transferase: waaA (AAEO81_28060).
(8) 3-Deoxy-D-manno-octulosonyl-lipid IV(A) <=> KDO2-lipid IVA. 3-Deoxy-D-manno-octulosonyl-lipid IV(A) + CMP-3-deoxy-D-manno-octulosonate <=> KDO2-lipid IVA + CMP (R05074, EC 2.4.99.13). Catalysed by 3-deoxy-D-manno-octulosonic-acid transferase: waaA.
(9) KDO2-lipid IVA <=> Lauroyl-KDO2-lipid IV(A). Reaction R05146.
(10) Lauroyl-KDO2-lipid IV(A) <=> KDO2-lipid A. Reaction R05075.

Cobalamin biosynthesis, aerobic, uroporphyrinogen III => precorrin 2 => cobyrinate a,c-diamide (module M00925, partly present)
(1) Uroporphyrinogen III <=> Precorrin 2. 2 S-Adenosyl-L-methionine + Uroporphyrinogen III <=> 2 S-Adenosyl-L-homocysteine + Precorrin 2 (R03194, EC 2.1.1.107). Catalysed by uroporphyrin-III C-methyltransferase / precorrin-2 dehydrogenase / sirohydrochlorin ferrochelatase: cysG (AAEO81_10650).
(2) Precorrin 2 <=> Precorrin 3A. Reaction R03948.
(3) Precorrin 3A <=> Precorrin 3B. Precorrin 3A + Oxygen + NADH + H+ <=> Precorrin 3B + NAD+ + H2O (R05217, EC 1.14.13.83). Catalysed by precorrin-3B synthase: cobG (AAEO81_27495).
(4) Precorrin 3B <=> Precorrin 4. S-Adenosyl-L-methionine + Precorrin 3B <=> S-Adenosyl-L-homocysteine + Precorrin 4 (R05180, EC 2.1.1.131). Catalysed by cobalt-precorrin 5A hydrolase / cobalt-factor III methyltransferase / precorrin-3B C17-methyltransferase: cobJ (AAEO81_27480).
(5) Precorrin 4 <=> Precorrin 5. S-Adenosyl-L-methionine + Precorrin 4 <=> S-Adenosyl-L-homocysteine + Precorrin 5 (R05181, EC 2.1.1.133). Catalysed by precorrin-4/cobalt-precorrin-4 C11-methyltransferase: cobM (AAEO81_14735).
(6) Precorrin 5 <=> Precorrin 6X. Precorrin 6X + Acetate + S-Adenosyl-L-homocysteine <=> Precorrin 5 + S-Adenosyl-L-methionine + H2O (R05219, EC 2.1.1.152). Catalysed by precorrin-6A synthase: cobF (AAEO81_14600).
(7) Precorrin 6X <=> Precorrin 6Y. Reaction R05150.
(8) Precorrin 6Y <=> Precorrin 8X. 2 S-Adenosyl-L-methionine + Precorrin 6Y <=> 2 S-Adenosyl-L-homocysteine + Precorrin 8X + CO2 (R05149, EC 2.1.1.132). Catalysed by precorrin-6B C5,15-methyltransferase / cobalt-precorrin-6B C5,C15-methyltransferase: cbiE (AAEO81_27510).
(9) Precorrin 8X <=> Hydrogenobyrinate. Reaction R05177.
(10) Hydrogenobyrinate <=> Hydrogenobyrinate a,c diamide. Hydrogenobyrinate + 2 L-Glutamine + 2 ATP + 2 H2O <=> Hydrogenobyrinate a,c diamide + 2 Orthophosphate + 2 L-Glutamate + 2 ADP (R05224, EC 6.3.5.9). Catalysed by cobyrinic acid a,c-diamide synthase: AAEO81_09230.
(11) Hydrogenobyrinate a,c diamide <=> Cob(II)yrinate a,c diamide. Reaction R05227.

Siroheme biosynthesis, glutamyl-tRNA => siroheme (module M00846, partly present)
(1) L-Glutamyl-tRNA(Glu) <=> (S)-4-Amino-5-oxopentanoate. Reaction R04109 (hemA), as in step 2 of module M00121.
(2) (S)-4-Amino-5-oxopentanoate <=> 5-Aminolevulinate. Reaction R02272.
(3) 5-Aminolevulinate <=> Porphobilinogen. Reaction R00036 (hemB), as in step 4 of module M00121.
(4) Porphobilinogen <=> Hydroxymethylbilane. Reaction R00084 (hemC), as in step 5 of module M00121.
(5) Hydroxymethylbilane <=> Uroporphyrinogen III. Reaction R03165.
(6) Uroporphyrinogen III <=> Precorrin 2. Reaction R03194 (cysG), as in step 1 of module M00925.
(7) Precorrin 2 <=> Sirohydrochlorin. Precorrin 2 + NAD+ <=> Sirohydrochlorin + NADH + H+ (R03947, EC 1.3.1.76). Catalysed by uroporphyrin-III C-methyltransferase / precorrin-2 dehydrogenase / sirohydrochlorin ferrochelatase: cysG.
(8) Sirohydrochlorin <=> Siroheme. Siroheme + 2 H+ <=> Fe2+ + Sirohydrochlorin (R02864, EC 4.99.1.4). Catalysed by uroporphyrin-III C-methyltransferase / precorrin-2 dehydrogenase / sirohydrochlorin ferrochelatase: cysG.

C5 isoprenoid biosynthesis, non-mevalonate pathway (module M00096, partly present)
(1) D-Glyceraldehyde 3-phosphate + Pyruvate <=> 1-Deoxy-D-xylulose 5-phosphate. Reaction R05636.
(2) 1-Deoxy-D-xylulose 5-phosphate <=> 2-C-Methyl-D-erythritol 4-phosphate. 2-C-Methyl-D-erythritol 4-phosphate + NADP+ <=> 1-Deoxy-D-xylulose 5-phosphate + NADPH + H+ (R05688, EC 1.1.1.267). Catalysed by 1-deoxy-D-xylulose-5-phosphate reductoisomerase: ispC (AAEO81_11895), ispC (AAEO81_24695).
(3) 2-C-Methyl-D-erythritol 4-phosphate <=> 4-(Cytidine 5'-diphospho)-2-C-methyl-D-erythritol. Reaction R05633.
(4) 4-(Cytidine 5'-diphospho)-2-C-methyl-D-erythritol <=> 2-Phospho-4-(cytidine 5'-diphospho)-2-C-methyl-D-erythritol. 4-(Cytidine 5'-diphospho)-2-C-methyl-D-erythritol + ATP <=> 2-Phospho-4-(cytidine 5'-diphospho)-2-C-methyl-D-erythritol + ADP (R05634, EC 2.7.1.148). Catalysed by 4-diphosphocytidyl-2-C-methyl-D-erythritol kinase: ispE (AAEO81_04955).
(5) 2-Phospho-4-(cytidine 5'-diphospho)-2-C-methyl-D-erythritol <=> 2-C-Methyl-D-erythritol 2,4-cyclodiphosphate. 2-Phospho-4-(cytidine 5'-diphospho)-2-C-methyl-D-erythritol <=> 2-C-Methyl-D-erythritol 2,4-cyclodiphosphate + CMP (R05637, EC 4.6.1.12). Catalysed by 2-C-methyl-D-erythritol 2,4-cyclodiphosphate synthase: ispF (AAEO81_24595).
(6) 2-C-Methyl-D-erythritol 2,4-cyclodiphosphate <=> 1-Hydroxy-2-methyl-2-butenyl 4-diphosphate. 2-C-Methyl-D-erythritol 2,4-cyclodiphosphate + 2 Reduced ferredoxin <=> 1-Hydroxy-2-methyl-2-butenyl 4-diphosphate + H2O + 2 Oxidized ferredoxin (R08689, EC 1.17.7.1). Catalysed by (E)-4-hydroxy-3-methylbut-2-enyl-diphosphate synthase: ispG (AAEO81_25270). Alternatively: 1-Hydroxy-2-methyl-2-butenyl 4-diphosphate + H2O + Oxidized flavodoxin <=> 2-C-Methyl-D-erythritol 2,4-cyclodiphosphate + Reduced flavodoxin (R10859, EC 1.17.7.3). Catalysed by (E)-4-hydroxy-3-methylbut-2-enyl-diphosphate synthase: ispG.
(7) 1-Hydroxy-2-methyl-2-butenyl 4-diphosphate <=> Isopentenyl diphosphate. Reaction R05884.
(8) Isopentenyl diphosphate <=> Dimethylallyl diphosphate. Reaction R01123.

Thiamine biosynthesis, prokaryotes, AIR (+ DXP/glycine) => TMP/TPP (module M00895, partly present)
(1) Sulfur-carrier protein <=> Adenylyl-[sulfur-carrier protein]. Reaction R07459.
(2) Adenylyl-[sulfur-carrier protein] <=> Thiocarboxy-[sulfur-carrier protein]. [Enzyme]-S-sulfanylcysteine + Adenylyl-[sulfur-carrier protein] + Reduced acceptor <=> AMP + Thiocarboxy-[sulfur-carrier protein] + [Enzyme]-cysteine + Acceptor (R07461, EC 2.8.1.4). Catalysed by tRNA uracil 4-sulfurtransferase: thiI (AAEO81_01965).
(3) New starting compound: Glycine <=> Iminoglycine. Glycine + Oxygen <=> Iminoglycine + Hydrogen peroxide (R07463, EC 1.4.3.19). Catalysed by glycine oxidase: thiO (AAEO81_26990).
(4) 1-Deoxy-D-xylulose 5-phosphate + Iminoglycine + Thiocarboxy-[sulfur-carrier protein] <=> 2-[(2R,5Z)-2-Carboxy-4-methylthiazol-5(2H)-ylidene]ethyl phosphate. Reaction R10247.
(5) 2-[(2R,5Z)-2-Carboxy-4-methylthiazol-5(2H)-ylidene]ethyl phosphate <=> 2-(2-Carboxy-4-methylthiazol-5-yl)ethyl phosphate. Reaction R09977.
(6) New starting compound: Aminoimidazole ribotide <=> 4-Amino-2-methyl-5-(phosphooxymethyl)pyrimidine. Aminoimidazole ribotide + S-Adenosyl-L-methionine <=> 4-Amino-2-methyl-5-(phosphooxymethyl)pyrimidine + 5'-Deoxyadenosine + L-Methionine + Formate + CO (R03472, EC 4.1.99.17). Catalysed by phosphomethylpyrimidine synthase: thiC (AAEO81_28040).
(7) 4-Amino-2-methyl-5-(phosphooxymethyl)pyrimidine <=> 4-Amino-5-hydroxymethyl-2-methylpyrimidine diphosphate. Reaction R04509.
